Fatty Acid Degradation in Mycoplasma putrefaciens KS1
Subsystem of KBase model GCF_000224105.1, a genome-scale metabolic model of Mycoplasma putrefaciens KS1. It holds 3 reactions.
The model file names no subsystems; reactions are grouped by the subsystem or pathway that their identifiers have in BiGG, VMH, KEGG or MetaCyc, so a group may be only a fragment of its pathway.

reaction | equation | compartment | EC | gene rule | PMID
Fatty acid oxidation (double bond on odd num. carbon), peroxisomal | 6 NADH + 7 Acetyl-CoA + 5 H2O2 + 7 H+ → 6 H2O + 6 NAD + 5 O2 + 6 CoA + Tetradecenoyl-CoA | cytosol | - | - | -
Fatty acid oxidation (double bond on odd num. carbon), peroxisomal | 8 NADH + 9 Acetyl-CoA + 7 H2O2 + 9 H+ → 8 H2O + 8 NAD + 7 O2 + 8 CoA + Octadecenoyl-CoA | cytosol | - | - | -
Acetyl-CoA:acetyl-CoA C-acetyltransferase | 2 Acetyl-CoA → CoA + Acetoacetyl-CoA | cytosol | 2.3.1.9 | - | -